Valine, leucine, and isoleucine metabolism in Anaerococcus vaginalis PH9
Subsystem of EMBL GEMs Anaerococcus vaginalis PH9, a genome-scale metabolic model of Anaerococcus vaginalis PH9. It holds 10 reactions and 5 genes.
The model file names no subsystems; reactions are grouped by the subsystem or pathway that their identifiers have in BiGG, VMH, KEGG or MetaCyc, so a group may be only a fragment of its pathway.

reaction | equation | compartment | EC | gene rule | PMID
Acetolactate synthase | H+ + 2 Pyruvate -> (S)-2-Acetolactate + CO2 | cytosol | 2.2.1.6 | - | -
Ketol-acid reductoisomerase (2,3-dihydroxy-3-methylbutanoate) | (R)-2,3-Dihydroxy-3-methylbutanoate + NADP+ <-> (S)-2-Acetolactate + H+ + NADPH | cytosol | 1.1.1.86 | WP_019117039.1 | -
Dihydroxy-acid dehydratase (2,3-dihydroxy-3-methylbutanoate) | (R)-2,3-Dihydroxy-3-methylbutanoate -> 3-Methyl-2-oxobutanoate + H2O | cytosol | 4.2.1.9 | WP_026065062.1 | -
Valine transaminase | 2-Oxoglutarate + L-Valine <-> 3-Methyl-2-oxobutanoate + L-Glutamate | cytosol | 2.6.1.6 | WP_019117036.1 | -
Isoleucine transaminase | 2-Oxoglutarate + L-Isoleucine <-> (S)-3-Methyl-2-oxopentanoate + L-Glutamate | cytosol | 2.6.1.42 | WP_019117036.1 | -
Leucine transaminase | 2-Oxoglutarate + L-Leucine <-> 4-Methyl-2-oxopentanoate + L-Glutamate | cytosol | 2.6.1.67 | WP_019117036.1 | -
L-threonine deaminase | L-Threonine -> 2-Oxobutanoate + Ammonium | cytosol | 4.3.1.19 | WP_019116801.1 or WP_019117037.1 | -
2-aceto-2-hydroxybutanoate synthase | 2-Oxobutanoate + H+ + Pyruvate -> (S)-2-Aceto-2-hydroxybutanoate + CO2 | cytosol | 2.2.1.6 | - | -
Ketol-acid reductoisomerase (2-Acetolactate) | (S)-2-Aceto-2-hydroxybutanoate + H+ + NADPH <-> (R)-2,3-Dihydroxy-3-methylpentanoate + NADP+ | cytosol | 1.1.1.86 | WP_019117039.1 | -
Dihydroxy-acid dehydratase (2,3-dihydroxy-3-methylpentanoate) | (R)-2,3-Dihydroxy-3-methylpentanoate -> (S)-3-Methyl-2-oxopentanoate + H2O | cytosol | 4.2.1.9 | WP_026065062.1 | -